# Cardiolipin Biosynthesis CL(13:0/16:0/19:0/19:0) (SMP0195053)

Organism: Homo sapiens
Category: Metabolite Pathway / Metabolic

## Summary
Cardiolipin (CL) is an important component of the inner mitochondrial membrane where it constitutes about 20% of the total lipid composition. It is essential for the optimal function of numerous enzymes that are involved in mitochondrial energy metabolism (Wikipedia). Cardiolipin biosynthesis occurs mainly in the mitochondria, but there also exists an alternative synthesis route for CDP-diacylglycerol that takes place in the endoplasmic reticulum. This second route may supplement this pathway. All membrane-localized enzymes are coloured dark green in the image. First, dihydroxyacetone phosphate (or glycerone phosphate) from glycolysis is used by the cytosolic enzyme glycerol-3-phosphate dehydrogenase [NAD(+)] to synthesize sn-glycerol 3-phosphate. Second, the mitochondrial outer membrane enzyme glycerol-3-phosphate acyltransferase esterifies an acyl-group to the sn-1 position of sn-glycerol 3-phosphate to form 1-acyl-sn-glycerol 3-phosphate (lysophosphatidic acid or LPA). Third, the enzyme 1-acyl-sn-glycerol-3-phosphate acyltransferase converts LPA into phosphatidic acid (PA or 1,2-diacyl-sn-glycerol 3-phosphate) by esterifying an acyl-group to the sn-2 position of the glycerol backbone. PA is then transferred to the inner mitochondrial membrane to continue cardiolipin synthesis. Fourth, magnesium-dependent phosphatidate cytidylyltransferase catalyzes the conversion of PA into CDP-diacylglycerol. Fifth, CDP-diacylglycerol--glycerol-3-phosphate 3-phosphatidyltransferase synthesizes phosphatidylglycerophosphate (PGP). Sixth, phosphatidylglycerophosphatase and protein-tyrosine phosphatase dephosphorylates PGP to form phosphatidylglycerol (PG). Last, cardiolipin synthase catalyzes the synthesis of cardiolipin by transferring a phosphatidyl group from a second CDP-diacylglycerol to PG. It requires a divalent metal cation cofactor.

## Proteins
Glycerol-3-phosphate dehydrogenase [NAD(+)], cytoplasmic (GPD1, P21695); 1-Acyl-sn-glycerol-3-phosphate acyltransferase epsilon (AGPAT5, Q9NUQ2); Phosphatidate cytidylyltransferase 2 (CDS2, O95674); CDP-diacylglycerol--glycerol-3-phosphate 3-phosphatidyltransferase, mitochondrial (PGS1, Q32NB8); Phosphatidylglycerophosphatase and protein-tyrosine phosphatase 1 (PTPMT1, Q8WUK0); Cardiolipin synthase (CRLS1, Q9UJA2); Glycerol-3-phosphate acyltransferase

## Genes in the diagram
GPAM

## Metabolites
CDP-DG(19:0/19:0); Coenzyme A; Cytidine monophosphate; Cytidine triphosphate; Dihydroxyacetone phosphate; Glycerol 3-phosphate; Hydrogen Ion; NAD; NADH; PG(16:0/16:0); Phosphate; Pyrophosphate; Tridecanoyl-CoA; Water

## Reactions among these elements
1. Dihydroxyacetone phosphate + NADH => Glycerol 3-phosphate + NAD; catalysed by Glycerol-3-phosphate dehydrogenase [NAD(+)], cytoplasmic (GPD1)

## References
PMID 16678169, PMID 21173190, PMID 22409430, PMID 16460752, PMID 24549054, PMID 7772607, PMID 14702039, PMID 17974005